A KEGG organism pathway
Organism: Lignipirellula cremea (Prokaryotes > Bacteria > Planctomycetota > Lignipirellula) (part 2 of 2)
Derived from the reference map by orthology, which does not show that the pathway is active here.

[Further reactions]
* Pyruvate <=> Acetyl-CoA. Pyruvate + CoA + NAD+ <=> Acetyl-CoA + CO2 + NADH + H+ (R00209, EC 1.2.1.104). Catalysed by pyruvate dehydrogenase E1 component: aceE (Pla8534_50730); dihydrolipoyl dehydrogenase: lpdA (Pla8534_12790); pyruvate dehydrogenase E2 component (dihydrolipoyllysine-residue acetyltransferase): pdhC (Pla8534_50740).
* Pyruvate + Succinate semialdehyde <=> 2,4-Dihydroxyhept-2-enedioate. Succinate semialdehyde + Pyruvate <=> 2,4-Dihydroxyhept-2-enedioate (R01647, EC 4.1.2.52). Catalysed by 4-hydroxy-2-oxoheptanedioate aldolase: hpcH_2 (Pla8534_34120), rhmA (Pla8534_45980).
* Succinate semialdehyde <=> Succinate. Succinate semialdehyde + NAD+ + H2O <=> Succinate + NADH + H+ (R00713, EC 1.2.1.16). Catalysed by succinate-semialdehyde dehydrogenase / glutarate-semialdehyde dehydrogenase: gabD_1.
* Succinate semialdehyde <=> Succinate. Succinate semialdehyde + NADP+ + H2O <=> Succinate + NADPH + H+ (R00714, EC 1.2.1.16, 1.2.1.79). Catalysed by succinate-semialdehyde dehydrogenase / glutarate-semialdehyde dehydrogenase: gabD_1.
* L-Glutamate <=> L-Glutamine. 2 L-Glutamate + NADP+ <=> L-Glutamine + 2-Oxoglutarate + NADPH + H+ (R00114, EC 1.4.1.13). Catalysed by glutamate synthase (NADPH) large chain: gltB_1; glutamate synthase (NADPH) small chain: gltB_2, gltD.
* L-Glutamate <=> 2-Oxoglutarate. L-Glutamate + NAD+ + H2O <=> 2-Oxoglutarate + Ammonia + NADH + H+ (R00243, EC 1.4.1.3). Catalysed by glutamate dehydrogenase (NAD(P)+): gdhA.
* 2-Oxoglutarate <=> Succinyl-CoA. 2-Oxoglutarate + CoA + NAD+ <=> Succinyl-CoA + CO2 + NADH + H+ (R08549, EC 1.2.1.105). Catalysed by 2-oxoglutarate dehydrogenase E1 component: sucA (Pla8534_28080); dihydrolipoyl dehydrogenase: lpdA; 2-oxoglutarate dehydrogenase E2 component (dihydrolipoamide succinyltransferase): sucB (Pla8534_38920).
* L-Glutamate <=> 4-Aminobutanoate. L-Glutamate <=> 4-Aminobutanoate + CO2 (R00261, EC 4.1.1.15). Catalysed by glutamate decarboxylase: gadB (Pla8534_57010).
* 4-Aminobutanoate <=> Succinate semialdehyde. 4-Aminobutanoate + 2-Oxoglutarate <=> Succinate semialdehyde + L-Glutamate (R01648, EC 2.6.1.19). Catalysed by 4-aminobutyrate aminotransferase: gabT (Pla8534_17250).
* L-Glutamyl-tRNA(Glu) <=> (S)-4-Amino-5-oxopentanoate. L-Glutamyl-tRNA(Glu) + NADPH + H+ <=> (S)-4-Amino-5-oxopentanoate + tRNA(Glu) + NADP+ (R04109, EC 1.2.1.70). Catalysed by glutamyl-tRNA reductase: hemA (Pla8534_31260).
* (S)-4-Amino-5-oxopentanoate <=> 5-Aminolevulinate. 5-Aminolevulinate <=> (S)-4-Amino-5-oxopentanoate (R02272, EC 5.4.3.8). Catalysed by glutamate-1-semialdehyde 2,1-aminomutase: hemL_1 (Pla8534_02980), kat (Pla8534_34070), hemL_2 (Pla8534_51650).
* 5-Aminolevulinate <=> Porphobilinogen. 2 5-Aminolevulinate <=> Porphobilinogen + 2 H2O (R00036, EC 4.2.1.24). Catalysed by porphobilinogen synthase: hemB (Pla8534_63690).
* Porphobilinogen <=> Hydroxymethylbilane. 4 Porphobilinogen + H2O <=> Hydroxymethylbilane + 4 Ammonia (R00084, EC 2.5.1.61). Catalysed by hydroxymethylbilane synthase: hemC (Pla8534_32300).
* Hydroxymethylbilane <=> Uroporphyrinogen III. Hydroxymethylbilane <=> Uroporphyrinogen III + H2O (R03165, EC 4.2.1.75). Catalysed by uroporphyrinogen III methyltransferase / synthase: nasF (Pla8534_34260).
* Uroporphyrinogen III <=> Precorrin 2. 2 S-Adenosyl-L-methionine + Uroporphyrinogen III <=> 2 S-Adenosyl-L-homocysteine + Precorrin 2 (R03194, EC 2.1.1.107). Catalysed by uroporphyrinogen III methyltransferase / synthase: nasF.
* Isocitrate <=> 2-Oxoglutarate. Isocitrate + NAD+ <=> 2-Oxoglutarate + CO2 + NADH + H+ (R00709, EC 1.1.1.41). Catalysed by isocitrate dehydrogenase (NAD+): icd (Pla8534_40010).
* 3-Phospho-D-glycerate <=> 3-Phosphonooxypyruvate. 3-Phospho-D-glycerate + NAD+ <=> 3-Phosphonooxypyruvate + NADH + H+ (R01513, EC 1.1.1.95). Catalysed by D-3-phosphoglycerate dehydrogenase / 2-oxoglutarate reductase: serA_1 (Pla8534_14470), serA_2 (Pla8534_20610).
* D-Fructose 6-phosphate <=> D-Erythrose 4-phosphate. D-Fructose 6-phosphate + Orthophosphate <=> Acetyl phosphate + D-Erythrose 4-phosphate + H2O (R00761, EC 4.1.2.22). Catalysed by xylulose-5-phosphate/fructose-6-phosphate phosphoketolase: xpkA (Pla8534_68500).
* D-Fructose 6-phosphate <=> D-Fructose 1,6-bisphosphate. Diphosphate + D-Fructose 6-phosphate <=> Orthophosphate + D-Fructose 1,6-bisphosphate (R00764, EC 2.7.1.90). Catalysed by ATP-dependent phosphofructokinase / diphosphate-dependent phosphofructokinase: pfkA_1, pfkA1_1, pfkA_2, pfp, pfkA1_2.
* D-Ribose 5-phosphate <=> 5-Phospho-alpha-D-ribose 1-diphosphate. ATP + D-Ribose 5-phosphate <=> AMP + 5-Phospho-alpha-D-ribose 1-diphosphate (R01049, EC 2.7.6.1). Catalysed by ribose-phosphate pyrophosphokinase: prs (Pla8534_41460).
* Glutaconyl-1-CoA <=> Crotonoyl-CoA. Glutaconyl-1-CoA <=> Crotonoyl-CoA + CO2 (R03028, EC 1.3.8.6, 7.2.4.5). Catalysed by carboxybiotin decarboxylase: gcdB (Pla8534_41100).
* L-Serine <=> O-Acetyl-L-serine. L-Serine + Acetyl-CoA <=> O-Acetyl-L-serine + CoA (R00586, EC 2.3.1.30). Catalysed by serine O-acetyltransferase: cysE (Pla8534_24780).
* Hydrogen sulfide + O-Acetyl-L-serine <=> Acetate + L-Cysteine. O-Acetyl-L-serine + Hydrogen sulfide <=> L-Cysteine + Acetate (R00897, EC 2.5.1.47). Catalysed by cysteine synthase: cysK1_1 (Pla8534_01060), cysK1_2 (Pla8534_02090), cysK (Pla8534_55880).
* L-Serine <=> 5,10-Methylenetetrahydromethanopterin. L-Serine + 5,6,7,8-Tetrahydromethanopterin <=> 5,10-Methylenetetrahydromethanopterin + Glycine + H2O (R09099, EC 2.1.2.1). Catalysed by glycine hydroxymethyltransferase: glyA.
* 5,10-Methylenetetrahydromethanopterin <=> 5,10-Methenyltetrahydromethanopterin. 5,10-Methylenetetrahydromethanopterin + NADP+ <=> 5,10-Methenyltetrahydromethanopterin + NADPH (R08059, EC 1.5.1.-). Catalysed by methylenetetrahydrofolate/methylenetetrahydromethanopterin dehydrogenase (NADP+): mtdA.
* 2-Phospho-D-glycerate <=> 3-Phospho-D-glycerate (R01518, EC 5.4.2.12). Catalysed by 2,3-bisphosphoglycerate-independent phosphoglycerate mutase: Pla8534_47760, Pla8534_63590.
* alpha-D-Glucose 6-phosphate <=> beta-D-Fructose 6-phosphate (R02740, EC 5.3.1.9). Catalysed by glucose-6-phosphate isomerase: pgi.
* 4-Hydroxybenzoate <=> Phenol. 4-Hydroxybenzoate <=> Phenol + CO2 (R01238, EC 4.1.1.61). Catalysed by flavin prenyltransferase: Pla8534_22110.
* 3,4-Dihydroxybenzoate <=> 3-Carboxy-cis,cis-muconate. 3,4-Dihydroxybenzoate + Oxygen <=> 3-Carboxy-cis,cis-muconate (R01631, EC 1.13.11.3). Catalysed by protocatechuate 3,4-dioxygenase, beta subunit: pcaH (Pla8534_56780).
* Formylmethanofuran <=> Formate. Formylmethanofuran + H2O <=> Formate + Methanofuran (R08060, EC 1.2.7.12). Catalysed by formylmethanofuran dehydrogenase subunit A: fhcA_1, fhcA_2; formylmethanofuran dehydrogenase subunit B: fhcB; formylmethanofuran dehydrogenase subunit C: fhcC_1, fhcC_2; formylmethanofuran dehydrogenase subunit D: Pla8534_30120.
* Formaldehyde <=> 5,10-Methylenetetrahydromethanopterin. 5,6,7,8-Tetrahydromethanopterin + Formaldehyde <=> 5,10-Methylenetetrahydromethanopterin + H2O (R08058, EC 4.2.1.147). Catalysed by 5,6,7,8-tetrahydromethanopterin hydro-lyase: fae (Pla8534_42870).
* L-Aspartate 4-semialdehyde <=> (2S,4S)-4-Hydroxy-2,3,4,5-tetrahydrodipicolinate. L-Aspartate 4-semialdehyde + Pyruvate <=> (2S,4S)-4-Hydroxy-2,3,4,5-tetrahydrodipicolinate + H2O (R10147, EC 4.3.3.7). Catalysed by 4-hydroxy-tetrahydrodipicolinate synthase: dapA_2 (Pla8534_38710).
* L-2,4-Diaminobutanoate <=> 1,3-Diaminopropane. L-2,4-Diaminobutanoate <=> 1,3-Diaminopropane + CO2 (R07650, EC 4.1.1.86). Catalysed by L-2,4-diaminobutyrate decarboxylase: ddc (Pla8534_29530).
* 3-Hydroxypimeloyl-CoA <=> 3-Oxopimeloyl-CoA. 3-Hydroxypimeloyl-CoA + NAD+ <=> 3-Oxopimeloyl-CoA + NADH + H+ (R05305, EC 1.1.1.35). Catalysed by 3-hydroxyacyl-CoA dehydrogenase / enoyl-CoA hydratase / 3-hydroxybutyryl-CoA epimerase / enoyl-CoA isomerase: fadB.
* 3-Oxopimeloyl-CoA <=> Glutaryl-CoA. 3-Oxopimeloyl-CoA + CoA <=> Glutaryl-CoA + Acetyl-CoA (R05586, EC 2.3.1.16). Catalysed by acetyl-CoA acyltransferase: fadA.
* D-Tagaturonate <=> D-Fructuronate (R11624, EC 5.1.2.7). Catalysed by tagaturonate epimerase: Pla8534_35090, Pla8534_48900, Pla8534_66220.
* Xanthine <=> Urate. Xanthine + NAD+ + H2O <=> Urate + NADH + H+ (R02103, EC 1.17.1.4). Catalysed by xanthine dehydrogenase YagR molybdenum-binding subunit: xdhA (Pla8534_29000); xanthine dehydrogenase YagS FAD-binding subunit: hcrB (Pla8534_28990); xanthine dehydrogenase YagT iron-sulfur-binding subunit: cutS (Pla8534_29010).
* Ammonia <=> L-Glutamine. ATP + L-Glutamate + Ammonia <=> ADP + Orthophosphate + L-Glutamine (R00253, EC 6.3.1.2). Catalysed by glutamine synthetase: glnA (Pla8534_33450), glnII (Pla8534_52080).
* Acrylic acid <=> Acrylamide. Acrylic acid + Ammonia <=> Acrylamide + H2O (R05551, EC 3.5.1.4). Catalysed by amidase: aam (Pla8534_16790).
* 3'-Phosphoadenylyl sulfate <=> Adenylyl sulfate. 3'-Phosphoadenylyl sulfate + H2O <=> Adenylyl sulfate + Orthophosphate (R00508, EC 3.1.3.7). Catalysed by bifunctional oligoribonuclease and PAP phosphatase NrnA: Pla8534_51240.
* Sulfite <=> Sulfate. Sulfite + Oxygen + H2O <=> Sulfate + Hydrogen peroxide (R00533, EC 1.8.3.1). Catalysed by sulfite oxidase: Pla8534_51500.
* O-Succinyl-L-homoserine + Hydrogen sulfide <=> L-Homocysteine + Succinate (R01288, EC 2.5.1.48). Catalysed by cystathionine gamma-synthase: mdeA_2 (Pla8534_54540).
* Hydrogen sulfide <=> Polysulfide. n Hydrogen sulfide + n Quinone <=> Polysulfide + n Hydroquinone (R10152, EC 1.8.5.4). Catalysed by sulfide:quinone oxidoreductase: fccB (Pla8534_68010).
* Methanethiol <=> Hydrogen sulfide. Methanethiol + Oxygen + H2O <=> Hydrogen sulfide + Formaldehyde + Hydrogen peroxide (R01851, EC 1.8.3.4). Catalysed by methanethiol oxidase: Pla8534_54700.
* Methanethiol <=> Dimethyl sulfide. S-Adenosyl-L-methionine + Methanethiol <=> S-Adenosyl-L-homocysteine + Dimethyl sulfide (R11546, EC 2.1.1.334). Catalysed by methanethiol S-methyltransferase: Pla8534_44360.
* Thiosulfate <=> Sulfite. Thiosulfate + Cyanide ion <=> Sulfite + Thiocyanate (R01931, EC 2.8.1.1). Catalysed by thiosulfate/3-mercaptopyruvate sulfurtransferase: Pla8534_25040; thiosulfate sulfurtransferase: moeZ_1 (Pla8534_04050).
* Parapyruvate <=> Pyruvate. Parapyruvate <=> 2 Pyruvate (R00008, EC 4.1.3.17). Catalysed by 4-hydroxy-4-methyl-2-oxoglutarate aldolase: proA_2 (Pla8534_35630).
* D-Glucose 1-phosphate <=> UDP-glucose. UTP + D-Glucose 1-phosphate <=> Diphosphate + UDP-glucose (R00289, EC 2.7.7.9). Catalysed by UTP--glucose-1-phosphate uridylyltransferase: gtaB (Pla8534_46740).
* UDP-glucose <=> UDP-glucuronate. UDP-glucose + H2O + 2 NAD+ <=> UDP-glucuronate + 2 NADH + 2 H+ (R00286, EC 1.1.1.22). Catalysed by UDPglucose 6-dehydrogenase: tuaD_1 (Pla8534_31700), tuaD_2 (Pla8534_69570).
* 4-Carboxy-4-hydroxy-2-oxoadipate <=> Pyruvate + Oxaloacetate. 4-Carboxy-4-hydroxy-2-oxoadipate <=> Oxaloacetate + Pyruvate (R00350, EC 4.1.3.17). Catalysed by 4-hydroxy-4-methyl-2-oxoglutarate aldolase: proA_2.
* Ethanol <=> Acetaldehyde. Ethanol + NADP+ <=> Acetaldehyde + NADPH + H+ (R00746, EC 1.1.1.2). Catalysed by alcohol/geraniol dehydrogenase (NADP+): ahr (Pla8534_14770).
* D-Fructose 1-phosphate <=> Glycerone phosphate. D-Fructose 1-phosphate <=> Glycerone phosphate + D-Glyceraldehyde (R02568, EC 4.1.2.13). Catalysed by fructose-bisphosphate aldolase, class I: Pla8534_68480; fructose-bisphosphate aldolase, class II: fbaA.
* D-Glucose 1-phosphate <=> alpha-D-Glucose. D-Glucose 1-phosphate + H2O <=> alpha-D-Glucose + Orthophosphate (R00947, EC 3.1.3.10). Catalysed by glucose-1-phosphatase: yihX (Pla8534_59300).
* alpha-D-Glucose <=> beta-D-Glucose (R01602, EC 5.1.3.3). Catalysed by aldose 1-epimerase: galM (Pla8534_17960), mro (Pla8534_31360).
* beta-D-Glucose <=> D-Glucono-1,5-lactone. beta-D-Glucose + NAD+ <=> D-Glucono-1,5-lactone + NADH + H+ (R01520, EC 1.1.1.47). Catalysed by glucose 1-dehydrogenase: gdhI_1 (Pla8534_02520), ycdF_2 (Pla8534_12880), fabG_6 (Pla8534_34130).
* D-Glucono-1,5-lactone <=> D-Gluconic acid. D-Glucono-1,5-lactone + H2O <=> D-Gluconic acid (R01519, EC 3.1.1.17). Catalysed by gluconolactonase: gnl_1 (Pla8534_02670), gnl_2 (Pla8534_06920), gnl_3 (Pla8534_14600), gnl_4 (Pla8534_23690), gnl_6 (Pla8534_32310), gnl_7 (Pla8534_32770), gnl_8 (Pla8534_39500), gnl_9 (Pla8534_41520), gnl_11 (Pla8534_56580).
* beta-D-Glucose <=> D-Glucono-1,5-lactone. beta-D-Glucose + NADP+ <=> D-Glucono-1,5-lactone + NADPH + H+ (R01521, EC 1.1.1.47). Catalysed by glucose 1-dehydrogenase: gdhI_1, ycdF_2, fabG_6.
* beta-D-Glucose <=> beta-D-Glucose 6-phosphate. ATP + beta-D-Glucose <=> ADP + beta-D-Glucose 6-phosphate (R01600, EC 2.7.1.2). Catalysed by glucokinase: glcK_1 (Pla8534_20380), glcK_2 (Pla8534_61300), glkA (Pla8534_65410).
* alpha-D-Glucose <=> alpha-D-Glucose 6-phosphate. ATP + alpha-D-Glucose <=> ADP + alpha-D-Glucose 6-phosphate (R01786, EC 2.7.1.2). Catalysed by glucokinase: glcK_1, glcK_2, glkA.
* D-Glucose 1-phosphate <=> alpha-D-Glucose 6-phosphate (R00959, EC 5.4.2.2). Catalysed by phosphoglucomutase: pgcA (Pla8534_17890).
* Benzoyl phosphate <=> Benzoate. Benzoyl phosphate + H2O <=> Benzoate + Orthophosphate (R01421, EC 3.6.1.7). Catalysed by acylphosphatase: yccX (Pla8534_21100).
* D-Glucuronate <=> D-Glucuronate 1-phosphate. ATP + D-Glucuronate <=> ADP + D-Glucuronate 1-phosphate (R01476, EC 2.7.1.43). Catalysed by glucuronokinase: hddA (Pla8534_46730).
* D-Glucuronate <=> D-Fructuronate (R01482, EC 5.3.1.12). Catalysed by glucuronate isomerase: Pla8534_32630.
* Pyridoxine <=> Pyridoxal. Pyridoxine + NADP+ <=> Pyridoxal + NADPH + H+ (R01708, EC 1.1.1.65). Catalysed by pyridoxine 4-dehydrogenase: ydbC (Pla8534_39700).
* O-Phospho-L-homoserine <=> L-Threonine. O-Phospho-L-homoserine + H2O <=> L-Threonine + Orthophosphate (R01466, EC 4.2.3.1). Catalysed by threonine synthase: thrC (Pla8534_20460).
* L-Threonine <=> Glycine. L-Threonine <=> Glycine + Acetaldehyde (R00751, EC 4.1.2.48). Catalysed by threonine aldolase: ltaA (Pla8534_59800).
* L-Homoserine <=> L-Aspartate 4-semialdehyde. L-Homoserine + NAD+ <=> L-Aspartate 4-semialdehyde + NADH + H+ (R01773, EC 1.1.1.3). Catalysed by homoserine dehydrogenase: hom (Pla8534_38850).
* L-Homoserine <=> L-Aspartate 4-semialdehyde. L-Homoserine + NADP+ <=> L-Aspartate 4-semialdehyde + NADPH + H+ (R01775, EC 1.1.1.3). Catalysed by homoserine dehydrogenase: hom.
* Pectate <=> 4-(4-Deoxy-alpha-D-gluc-4-enuronosyl)-D-galacturonate. Pectate <=> 4-(4-Deoxy-alpha-D-gluc-4-enuronosyl)-D-galacturonate + Pectate (R02361, EC 4.2.2.2). Catalysed by pectate lyase: pelA (Pla8534_47530).
* L-Rhamnulose <=> L-Rhamnulose 1-phosphate. ATP + L-Rhamnulose <=> ADP + L-Rhamnulose 1-phosphate (R03014, EC 2.7.1.5). Catalysed by rhamnulokinase: rhaB (Pla8534_37220).
* (S)-Lactate <=> Pyruvate. (S)-Lactate + NAD+ <=> Pyruvate + NADH + H+ (R00703, EC 1.1.1.27). Catalysed by L-lactate dehydrogenase: ldhB (Pla8534_09070), ldh (Pla8534_26680).
* epsilon-Caprolactone <=> 6-Hydroxyhexanoic acid. epsilon-Caprolactone + H2O <=> 6-Hydroxyhexanoic acid (R03751, EC 3.1.1.17). Catalysed by gluconolactonase: gnl_1, gnl_2, gnl_3, gnl_4, gnl_6, gnl_7, gnl_8, gnl_9, gnl_11.
* LL-2,6-Diaminoheptanedioate <=> meso-2,6-Diaminoheptanedioate (R02735, EC 5.1.1.7). Catalysed by diaminopimelate epimerase: dapF (Pla8534_30390).
* meso-2,6-Diaminoheptanedioate <=> L-Lysine. meso-2,6-Diaminoheptanedioate <=> L-Lysine + CO2 (R00451, EC 4.1.1.20). Catalysed by diaminopimelate decarboxylase: lysA (Pla8534_55340).
* L-Fuculose 1-phosphate <=> (S)-Lactaldehyde + Glycerone phosphate. L-Fuculose 1-phosphate <=> Glycerone phosphate + (S)-Lactaldehyde (R02262, EC 4.1.2.17). Catalysed by L-fuculose-phosphate aldolase: mtnB_1 (Pla8534_09060), fucA (Pla8534_12000).
* 2-Carboxy-2,5-dihydro-5-oxofuran-2-acetate <=> 2-Oxo-2,3-dihydrofuran-5-acetate. 2-Carboxy-2,5-dihydro-5-oxofuran-2-acetate <=> 2-Oxo-2,3-dihydrofuran-5-acetate + CO2 (R03470, EC 4.1.1.44). Catalysed by 4-carboxymuconolactone decarboxylase: Pla8534_23650.
* Geraniol <=> Geranial. Geraniol + NADP+ <=> Geranial + NADPH + H+ (R03581, EC 1.1.1.183). Catalysed by alcohol/geraniol dehydrogenase (NADP+): ahr.
* 7-Methyl-3-oxo-6-octenoyl-CoA <=> 5-Methylhex-4-enoyl-CoA + Acetyl-CoA. 7-Methyl-3-oxo-6-octenoyl-CoA + CoA <=> 5-Methylhex-4-enoyl-CoA + Acetyl-CoA (R08091, EC 2.3.1.16). Catalysed by acetyl-CoA acyltransferase: fadA.
* (2E)-5-Methylhexa-2,4-dienoyl-CoA <=> 3-Hydroxy-5-methylhex-4-enoyl-CoA. (2E)-5-Methylhexa-2,4-dienoyl-CoA + H2O <=> 3-Hydroxy-5-methylhex-4-enoyl-CoA (R08093, EC 4.2.1.17). Catalysed by 3-hydroxyacyl-CoA dehydrogenase / enoyl-CoA hydratase / 3-hydroxybutyryl-CoA epimerase / enoyl-CoA isomerase: fadB.
* 3-Hydroxy-5-methylhex-4-enoyl-CoA <=> 5-Methyl-3-oxo-4-hexenoyl-CoA. 3-Hydroxy-5-methylhex-4-enoyl-CoA + NAD+ <=> 5-Methyl-3-oxo-4-hexenoyl-CoA + NADH + H+ (R08094, EC 1.1.1.35). Catalysed by 3-hydroxyacyl-CoA dehydrogenase / enoyl-CoA hydratase / 3-hydroxybutyryl-CoA epimerase / enoyl-CoA isomerase: fadB.
* 5-Methyl-3-oxo-4-hexenoyl-CoA <=> 3-Methylcrotonyl-CoA. 5-Methyl-3-oxo-4-hexenoyl-CoA + CoA <=> 3-Methylcrotonyl-CoA + Acetyl-CoA (R08095, EC 2.3.1.16). Catalysed by acetyl-CoA acyltransferase: fadA.
* 4-Hydroxyphenylglyoxylate <=> 4-Hydroxybenzaldehyde. 4-Hydroxyphenylglyoxylate <=> 4-Hydroxybenzaldehyde + CO2 (R02672, EC 4.1.1.7). Catalysed by benzoylformate decarboxylase: mdlC (Pla8534_49120).
* O-Phospho-L-serine <=> 3-Phosphonooxypyruvate. O-Phospho-L-serine + 2-Oxoglutarate <=> 3-Phosphonooxypyruvate + L-Glutamate (R04173, EC 2.6.1.52). Catalysed by phosphoserine aminotransferase: serC (Pla8534_14480).
* 2,3,4,5-Tetrahydrodipicolinate <=> (2S,4S)-4-Hydroxy-2,3,4,5-tetrahydrodipicolinate. 2,3,4,5-Tetrahydrodipicolinate + NAD+ + H2O <=> (2S,4S)-4-Hydroxy-2,3,4,5-tetrahydrodipicolinate + NADH + H+ (R04198, EC 1.17.1.8). Catalysed by 4-hydroxy-tetrahydrodipicolinate reductase: dapB (Pla8534_20450).
* 2,3,4,5-Tetrahydrodipicolinate <=> (2S,4S)-4-Hydroxy-2,3,4,5-tetrahydrodipicolinate. 2,3,4,5-Tetrahydrodipicolinate + NADP+ + H2O <=> (2S,4S)-4-Hydroxy-2,3,4,5-tetrahydrodipicolinate + NADPH + H+ (R04199, EC 1.17.1.8). Catalysed by 4-hydroxy-tetrahydrodipicolinate reductase: dapB.
* N-Succinyl-LL-2,6-diaminoheptanedioate <=> N-Succinyl-2-L-amino-6-oxoheptanedioate. N-Succinyl-LL-2,6-diaminoheptanedioate + 2-Oxoglutarate <=> N-Succinyl-2-L-amino-6-oxoheptanedioate + L-Glutamate (R04475, EC 2.6.1.17). Catalysed by acetylornithine/N-succinyldiaminopimelate aminotransferase: argD (Pla8534_41420).
* Chloroacetaldehyde <=> Chloroacetic acid. Chloroacetaldehyde + NAD+ + H2O <=> Chloroacetic acid + NADH + H+ (R05286, EC 1.2.1.3). Catalysed by aldehyde dehydrogenase (NAD+): betB.
* trans-3-Chloroallyl aldehyde <=> trans-3-Chloroacrylic acid. trans-3-Chloroallyl aldehyde + H2O <=> trans-3-Chloroacrylic acid + 2 H+ (R05237, EC 1.2.1.3). Catalysed by aldehyde dehydrogenase (NAD+): betB.
* cis-3-Chloroallyl aldehyde <=> cis-3-Chloroacrylic acid. cis-3-Chloroallyl aldehyde + H2O <=> cis-3-Chloroacrylic acid + 2 H+ (R05238, EC 1.2.1.3). Catalysed by aldehyde dehydrogenase (NAD+): betB.
* Benzoylacetyl-CoA <=> Benzoyl-CoA. Benzoylacetyl-CoA + CoA <=> Benzoyl-CoA + Acetyl-CoA (R05506, EC 2.3.1.16). Catalysed by acetyl-CoA acyltransferase: fadA.
* Phenylpropanoate <=> cis-3-(Carboxy-ethyl)-3,5-cyclo-hexadiene-1,2-diol. Phenylpropanoate + Oxygen + NADH + H+ <=> cis-3-(Carboxy-ethyl)-3,5-cyclo-hexadiene-1,2-diol + NAD+ (R06782, EC 1.14.12.19). Catalysed by 3-phenylpropionate/trans-cinnamate dioxygenase ferredoxin component: hcaC.
* Biuret <=> Urea-1-carboxylate. Biuret + H2O <=> Urea-1-carboxylate + Ammonia (R05563, EC 3.5.1.84). Catalysed by biuret amidohydrolase: yecD (Pla8534_03570).
* 4-Hydroxyphenacyl alcohol <=> 4-Hydroxybenzoate. 4-Hydroxyphenacyl alcohol + Oxygen <=> 4-Hydroxybenzoate + Formate (R01305, EC 1.13.11.41). Catalysed by 2,4'-dihydroxyacetophenone dioxygenase: Pla8534_48080.
* 2-Phenylacetamide <=> Phenylacetic acid. 2-Phenylacetamide + H2O <=> Phenylacetic acid + Ammonia (R02540, EC 3.5.1.4). Catalysed by amidase: aam.
* Phenylacetonitrile <=> Phenylacetic acid. Phenylacetonitrile + 2 H2O <=> Phenylacetic acid + Ammonia (R07855, EC 3.5.5.1). Catalysed by nitrilase: Pla8534_53440.
* alpha-Oxo-benzeneacetic acid <=> Benzaldehyde. alpha-Oxo-benzeneacetic acid <=> Benzaldehyde + CO2 (R01764, EC 4.1.1.7). Catalysed by benzoylformate decarboxylase: mdlC.
* Benzonitrile <=> Benzoate. Benzonitrile + 2 H2O <=> Benzoate + Ammonia (R05591, EC 3.5.5.1). Catalysed by nitrilase: Pla8534_53440.
* Benzamide <=> Benzoate. Benzamide + H2O <=> Benzoate + Ammonia (R05590, EC 3.5.1.4). Catalysed by amidase: aam.
* Trinitrotoluene <=> 4-Hydroxylamino-2,6-dinitrotoluene. Trinitrotoluene + 2 NADPH + 2 H+ <=> 4-Hydroxylamino-2,6-dinitrotoluene + 2 NADP+ + H2O (R08014, EC 1.-.-.-). Catalysed by N-ethylmaleimide reductase: nemA (Pla8534_30210).
* 2,4-Diamino-6-nitrotoluene <=> 2,4-Diamino-6-hydroxylaminotoluene (R08034, EC 1.12.99.6). Catalysed by hydrogenase large subunit: Pla8534_71060; hydrogenase small subunit: Pla8534_71050.
* Trinitrotoluene <=> 4-Hydroxylamino-2,6-dinitrotoluene. Trinitrotoluene + 2 NADH + 2 H+ <=> 4-Hydroxylamino-2,6-dinitrotoluene + 2 NAD+ + H2O (R08017, EC 1.-.-.-). Catalysed by N-ethylmaleimide reductase: nemA.
* Trinitrotoluene <=> 2-Hydroxylamino-4,6-dinitrotoluene. Trinitrotoluene + 2 NADH + 2 H+ <=> 2-Hydroxylamino-4,6-dinitrotoluene + 2 NAD+ + H2O (R08042, EC 1.-.-.-). Catalysed by N-ethylmaleimide reductase: nemA.
* Nerol <=> cis-Citral. Nerol + NADP+ <=> cis-Citral + NADPH + H+ (R08083, EC 1.1.1.183). Catalysed by alcohol/geraniol dehydrogenase (NADP+): ahr.
* L-Fucono-1,5-lactone <=> L-Fuconate. L-Fucono-1,5-lactone + H2O <=> L-Fuconate (R10689, EC 3.1.1.120). Catalysed by L-fucono-1,5-lactonase: Pla8534_12820, Pla8534_63030, Pla8534_66190.
* 1-Keto-D-chiro-inositol <=> 2,4,6/3,5-Pentahydroxycyclohexanone (R09952, EC 5.3.99.11). Catalysed by 2-keto-myo-inositol isomerase: iolI_1 (Pla8534_39900), iolI_2 (Pla8534_42280), iolI_3 (Pla8534_43160).
* beta-L-Fucopyranose <=> L-Fucono-1,5-lactone. beta-L-Fucopyranose + NADP+ <=> L-Fucono-1,5-lactone + NADPH + H+ (R13105, EC 1.1.1.435). Catalysed by L-fucose dehydrogenase: fabG_10 (Pla8534_53430).
* 3,24-Dioxocholest-4-en-26-oyl-CoA <=> 3-Oxochol-4-en-24-oyl-CoA. 3,24-Dioxocholest-4-en-26-oyl-CoA + CoA <=> 3-Oxochol-4-en-24-oyl-CoA + Propanoyl-CoA (R13467, EC 2.3.1.16). Catalysed by acetyl-CoA acyltransferase: fadA.
* 3,22-Dioxochol-4-en-24-oyl-CoA <=> 3-Oxopregnene-20-carboxyl-CoA. 3,22-Dioxochol-4-en-24-oyl-CoA + CoA <=> 3-Oxopregnene-20-carboxyl-CoA + Acetyl-CoA (R13471, EC 2.3.1.16). Catalysed by acetyl-CoA acyltransferase: fadA.
* 3-[(3aS,4S,5R,7aS)-5-Hydroxy-7a-methyl-1-oxooctahydro-1H-inden-4-yl]-3-oxopropanoyl-CoA <=> (3aS,4S,5R,7aS)-5-Hydroxy-7a-methyl-1-oxooctahydro-1H-indene-4-carboxyl-CoA + Acetyl-CoA. 3-[(3aS,4S,5R,7aS)-5-Hydroxy-7a-methyl-1-oxooctahydro-1H-inden-4-yl]-3-oxopropanoyl-CoA + CoA <=> (3aS,4S,5R,7aS)-5-Hydroxy-7a-methyl-1-oxooctahydro-1H-indene-4-carboxyl-CoA + Acetyl-CoA (R13479, EC 2.3.1.16). Catalysed by acetyl-CoA acyltransferase: fadA.
* 9-Carboxy-6-methyl-3,7-dioxononanoyl-CoA <=> 7-Carboxy-4-methyl-5-oxoheptanoyl-CoA. 9-Carboxy-6-methyl-3,7-dioxononanoyl-CoA + CoA <=> 7-Carboxy-4-methyl-5-oxoheptanoyl-CoA + Acetyl-CoA (R13483, EC 2.3.1.16). Catalysed by acetyl-CoA acyltransferase: fadA.

[Other genes on the map]
* fucU (Pla8534_66210): L-fucose mutarotase [K02431; EC 5.1.3.29]
* yjjN_1 (Pla8534_25860): Putative L-galactonate oxidoreductase [K22969; EC 1.1.1.47]
* yjmD (Pla8534_53120): putative zinc-type alcohol dehydrogenase-like protein YjmD [K22969; EC 1.1.1.47]
* Pla8534_45960: Cupin domain protein [K26933; EC 4.2.99.25]

The pathway described above: Microbial metabolism in diverse environments - Lignipirellula cremea
KEGG pathway lcre01120

[Modules complete in this genome]
* Ectoine biosynthesis, aspartate => ectoine (M00033)
* Pentose phosphate pathway (Pentose phosphate cycle) (M00004)
* Pentose phosphate pathway, oxidative phase, glucose-6P => ribulose-5P (M00006)
* Pentose phosphate pathway, non-oxidative phase, fructose-6P => ribose-5P (M00007)
* Assimilatory sulfate reduction, sulfate => H2S (M00176)
* Phosphate acetyltransferase-acetate kinase pathway, acetyl-CoA => acetate (M00579)
* CAM (Crassulacean acid metabolism), dark (M00168)
* Methylcitrate cycle (M00982)

[Related pathways]
* Glycolysis / Gluconeogenesis; Citrate cycle (TCA cycle); Pentose phosphate pathway; Fructose and mannose metabolism; Ascorbate and aldarate metabolism; Purine metabolism; Glycine, serine and threonine metabolism; Lysine biosynthesis; Lysine degradation; Tyrosine metabolism; Phenylalanine metabolism; Benzoate degradation; Phosphonate and phosphinate metabolism; Inositol phosphate metabolism; Pyruvate metabolism; Chloroalkane and chloroalkene degradation; Aminobenzoate degradation; Glyoxylate and dicarboxylate metabolism; Nitrotoluene degradation; Styrene degradation; Methane metabolism; Carbon fixation by Calvin cycle; Other carbon fixation pathways; Vitamin B6 metabolism; Nicotinate and nicotinamide metabolism; Pinene, camphor and geraniol degradation; Nitrogen metabolism; Sulfur metabolism; Caprolactam degradation
